Drug metabolism - cytochrome P450 in Streptococcus gordonii
Subsystem of 1302.83 (emmamglass/PATHGENN), a genome-scale metabolic model of Streptococcus gordonii. It holds 4 reactions and 5 genes.
The model file names no subsystems; reactions are grouped by the subsystem or pathway that their identifiers have in BiGG, VMH, KEGG or MetaCyc, so a group may be only a fragment of its pathway.
Identifiers like sjp:SJA_C1 are KEGG genes, often of other species, which seem to stand in for this genome's matching genes.

1. 4-Glutathionyl Cyclophosphamide Hydrolase, EC 2.5.1.18
   Aldophosphamide + GSH ⇌ 4-Glutathionyl cyclophosphamide + H2O  (cytosol)
   Genes: sjp:SJA_C1-19860 or sar:SAR0971

2. 2-phenyl-1,3-propanediol monocarbamate:NAD+ oxidoreductase, EC 1.1.1.1
   2-Phenyl-1,3-propanediol monocarbamate + NAD ⇌ 3-Carbamoyl-2-phenylpropionaldehyde + NADH + H+  (cytosol)
   Genes: sgo:SGO_0565 or bxe:Bxe_B2357 or sgo:SGO_1774

3. 4-hydroxy-5-phenyltetrahydro-1,3-oxazin-2-one:NAD+ oxidoreductase, EC 1.1.1.1
   4-Hydroxy-5-phenyltetrahydro-1,3-oxazin-2-one + NAD → 5-Phenyl-1,3-oxazinane-2,4-dione + NADH + H+  (cytosol)
   Genes: sgo:SGO_0565 or bxe:Bxe_B2357 or sgo:SGO_1774

4. alcophosphamide:NAD+ oxidoreductase, EC 1.1.1.1
   NADH + H+ + Aldophosphamide ⇌ Alcophosphamide + NAD  (cytosol)
   Genes: sgo:SGO_0565 or bxe:Bxe_B2357 or sgo:SGO_1774